Cardiolipin Biosynthesis CL(10:0/17:0/22:0/24:0) (SMP0178471)

Organism: Homo sapiens
Category: Metabolic

Summary:
Cardiolipin (CL) is an important component of the inner mitochondrial membrane where it constitutes about 20% of the total lipid composition. It is essential for the optimal function of numerous enzymes that are involved in mitochondrial energy metabolism (Wikipedia). Cardiolipin biosynthesis occurs mainly in the mitochondria, but there also exists an alternative synthesis route for CDP-diacylglycerol that takes place in the endoplasmic reticulum. This second route may supplement this pathway. All membrane-localized enzymes are coloured dark green in the image. First, dihydroxyacetone phosphate (or glycerone phosphate) from glycolysis is used by the cytosolic enzyme glycerol-3-phosphate dehydrogenase [NAD(+)] to synthesize sn-glycerol 3-phosphate. Second, the mitochondrial outer membrane enzyme glycerol-3-phosphate acyltransferase esterifies an acyl-group to the sn-1 position of sn-glycerol 3-phosphate to form 1-acyl-sn-glycerol 3-phosphate (lysophosphatidic acid or LPA). Third, the enzyme 1-acyl-sn-glycerol-3-phosphate acyltransferase converts LPA into phosphatidic acid (PA or 1,2-diacyl-sn-glycerol 3-phosphate) by esterifying an acyl-group to the sn-2 position of the glycerol backbone. PA is then transferred to the inner mitochondrial membrane to continue cardiolipin synthesis. Fourth, magnesium-dependent phosphatidate cytidylyltransferase catalyzes the conversion of PA into CDP-diacylglycerol. Fifth, CDP-diacylglycerol--glycerol-3-phosphate 3-phosphatidyltransferase synthesizes phosphatidylglycerophosphate (PGP). Sixth, phosphatidylglycerophosphatase and protein-tyrosine phosphatase dephosphorylates PGP to form phosphatidylglycerol (PG). Last, cardiolipin synthase catalyzes the synthesis of cardiolipin by transferring a phosphatidyl group from a second CDP-diacylglycerol to PG. It requires a divalent metal cation cofactor.

Reactions among these elements:
1. Dihydroxyacetone phosphate + NADH => Glycerol 3-phosphate + NAD; enzyme: Glycerol-3-phosphate dehydrogenase [NAD(+)], cytoplasmic (GPD1)
2. Decanoyl-CoA + Glycerol 3-phosphate => Coenzyme A + LysoPA(10:0/0:0); enzyme: Glycerol-3-phosphate acyltransferase (GPAM), glycerol-3-phosphate acyltransferase
3. LysoPA(10:0/0:0) + Heptadecanoyl-CoA => Coenzyme A + PA(10:0/17:0); enzyme: 1-Acyl-sn-glycerol-3-phosphate acyltransferase epsilon

Proteins:
Glycerol-3-phosphate dehydrogenase [NAD(+)], cytoplasmic (GPD1, P21695); 1-Acyl-sn-glycerol-3-phosphate acyltransferase epsilon (AGPAT5, Q9NUQ2); Phosphatidate cytidylyltransferase 2 (CDS2, O95674); CDP-diacylglycerol--glycerol-3-phosphate 3-phosphatidyltransferase, mitochondrial (PGS1, Q32NB8); Phosphatidylglycerophosphatase and protein-tyrosine phosphatase 1 (PTPMT1, Q8WUK0); Cardiolipin synthase (CRLS1, Q9UJA2); Glycerol-3-phosphate acyltransferase

Genes in the diagram:
GPAM

Metabolites:
CDP-DG(22:0/24:0); Coenzyme A; Cytidine monophosphate; Cytidine triphosphate; Decanoyl-CoA; Dihydroxyacetone phosphate; Glycerol 3-phosphate; Heptadecanoyl-CoA; Hydrogen Ion; LysoPA(10:0/0:0); NAD; NADH; PA(10:0/17:0); PG(16:0/16:0); Phosphate; Pyrophosphate; Water

References:
PMID 16678169, PMID 21173190, PMID 22409430, PMID 18238778, PMID 16460752, PMID 24549054, PMID 7772607, PMID 14702039, PMID 17974005